# Metabolic pathways - Pasteurella multocida subsp. multocida 3480 (part 2 of 6)
KEGG pathway pul01100
Organism: Pasteurella multocida subsp. multocida 3480 (Prokaryotes > Bacteria > other Gammaproteobacteria > Pasteurella)
Derived from the reference map by orthology, which does not show that the pathway is active here.

Lysine biosynthesis, succinyl-DAP pathway, aspartate => lysine (module M00016, complete in this genome):
(1) L-Aspartate <=> 4-Phospho-L-aspartate. ATP + L-Aspartate <=> ADP + 4-Phospho-L-aspartate (R00480, EC 2.7.2.4). Catalysed by aspartate kinase: NT08PM_0313; bifunctional aspartokinase / homoserine dehydrogenase 1: NT08PM_1223.
(2) 4-Phospho-L-aspartate <=> L-Aspartate 4-semialdehyde. L-Aspartate 4-semialdehyde + Orthophosphate + NADP+ <=> 4-Phospho-L-aspartate + NADPH + H+ (R02291, EC 1.2.1.11). Catalysed by aspartate-semialdehyde dehydrogenase: NT08PM_1969.
(3) L-Aspartate 4-semialdehyde <=> (2S,4S)-4-Hydroxy-2,3,4,5-tetrahydrodipicolinate. L-Aspartate 4-semialdehyde + Pyruvate <=> (2S,4S)-4-Hydroxy-2,3,4,5-tetrahydrodipicolinate + H2O (R10147, EC 4.3.3.7). Catalysed by 4-hydroxy-tetrahydrodipicolinate synthase: NT08PM_0174.
(4) (2S,4S)-4-Hydroxy-2,3,4,5-tetrahydrodipicolinate <=> 2,3,4,5-Tetrahydrodipicolinate. 2,3,4,5-Tetrahydrodipicolinate + NAD+ + H2O <=> (2S,4S)-4-Hydroxy-2,3,4,5-tetrahydrodipicolinate + NADH + H+ (R04198, EC 1.17.1.8). Catalysed by 4-hydroxy-tetrahydrodipicolinate reductase: NT08PM_0545. Alternatively: 2,3,4,5-Tetrahydrodipicolinate + NADP+ + H2O <=> (2S,4S)-4-Hydroxy-2,3,4,5-tetrahydrodipicolinate + NADPH + H+ (R04199, EC 1.17.1.8). Catalysed by 4-hydroxy-tetrahydrodipicolinate reductase: NT08PM_0545.
(5) 2,3,4,5-Tetrahydrodipicolinate <=> N-Succinyl-2-L-amino-6-oxoheptanedioate. Succinyl-CoA + 2,3,4,5-Tetrahydrodipicolinate + H2O <=> CoA + N-Succinyl-2-L-amino-6-oxoheptanedioate (R04365, EC 2.3.1.117). Catalysed by 2,3,4,5-tetrahydropyridine-2,6-dicarboxylate N-succinyltransferase: NT08PM_0617.
(6) N-Succinyl-2-L-amino-6-oxoheptanedioate <=> N-Succinyl-LL-2,6-diaminoheptanedioate. N-Succinyl-LL-2,6-diaminoheptanedioate + 2-Oxoglutarate <=> N-Succinyl-2-L-amino-6-oxoheptanedioate + L-Glutamate (R04475, EC 2.6.1.17). Catalysed by acetylornithine/N-succinyldiaminopimelate aminotransferase: NT08PM_0972.
(7) N-Succinyl-LL-2,6-diaminoheptanedioate <=> LL-2,6-Diaminoheptanedioate. N-Succinyl-LL-2,6-diaminoheptanedioate + H2O <=> Succinate + LL-2,6-Diaminoheptanedioate (R02734, EC 3.5.1.18). Catalysed by succinyl-diaminopimelate desuccinylase: NT08PM_0205.
(8) LL-2,6-Diaminoheptanedioate <=> meso-2,6-Diaminoheptanedioate (R02735, EC 5.1.1.7). Catalysed by diaminopimelate epimerase: NT08PM_2040.
(9) meso-2,6-Diaminoheptanedioate <=> L-Lysine. meso-2,6-Diaminoheptanedioate <=> L-Lysine + CO2 (R00451, EC 4.1.1.20). Catalysed by diaminopimelate decarboxylase: NT08PM_1737.

Heme biosynthesis, plants and bacteria, glutamate => heme (module M00121, complete in this genome):
(1) L-Glutamate <=> L-Glutamyl-tRNA(Glu). tRNA(Glu) + L-Glutamate + ATP <=> L-Glutamyl-tRNA(Glu) + Diphosphate + AMP (R05578, EC 6.1.1.17). Catalysed by glutamyl-tRNA synthetase: NT08PM_0046.
(2) L-Glutamyl-tRNA(Glu) <=> (S)-4-Amino-5-oxopentanoate. L-Glutamyl-tRNA(Glu) + NADPH + H+ <=> (S)-4-Amino-5-oxopentanoate + tRNA(Glu) + NADP+ (R04109, EC 1.2.1.70). Catalysed by glutamyl-tRNA reductase: NT08PM_0585.
(3) (S)-4-Amino-5-oxopentanoate <=> 5-Aminolevulinate. 5-Aminolevulinate <=> (S)-4-Amino-5-oxopentanoate (R02272, EC 5.4.3.8). Catalysed by glutamate-1-semialdehyde 2,1-aminomutase: NT08PM_0853.
(4) 5-Aminolevulinate <=> Porphobilinogen. 2 5-Aminolevulinate <=> Porphobilinogen + 2 H2O (R00036, EC 4.2.1.24). Catalysed by porphobilinogen synthase: NT08PM_2029.
(5) Porphobilinogen <=> Hydroxymethylbilane. 4 Porphobilinogen + H2O <=> Hydroxymethylbilane + 4 Ammonia (R00084, EC 2.5.1.61). Catalysed by hydroxymethylbilane synthase: NT08PM_1583.
(6) Hydroxymethylbilane <=> Uroporphyrinogen III. Hydroxymethylbilane <=> Uroporphyrinogen III + H2O (R03165, EC 4.2.1.75). Catalysed by uroporphyrinogen-III synthase: NT08PM_1582.
(7) Uroporphyrinogen III <=> Coproporphyrinogen III. Uroporphyrinogen III <=> Coproporphyrinogen III + 4 CO2 (R03197, EC 4.1.1.37). Catalysed by uroporphyrinogen decarboxylase: NT08PM_2088.
(8) Coproporphyrinogen III <=> Protoporphyrinogen IX. Coproporphyrinogen III + 2 S-Adenosyl-L-methionine <=> Protoporphyrinogen IX + 2 CO2 + 2 L-Methionine + 2 5'-Deoxyadenosine (R06895, EC 1.3.98.3). Catalysed by oxygen-independent coproporphyrinogen III oxidase: NT08PM_1561.
(9) Protoporphyrinogen IX <=> Protoporphyrin. Protoporphyrinogen IX + 3 Quinone <=> Protoporphyrin + 3 Hydroquinone (R09489, EC 1.3.5.3). Catalysed by menaquinone-dependent protoporphyrinogen oxidase: NT08PM_1818.
(10) Protoporphyrin <=> Heme. Protoporphyrin + Fe2+ <=> Heme + 2 H+ (R00310, EC 4.98.1.1). Catalysed by protoporphyrin/coproporphyrin ferrochelatase: NT08PM_0474.

Pimeloyl-ACP biosynthesis, BioC-BioH pathway, malonyl-ACP => pimeloyl-ACP (module M00572, complete in this genome):
(1) Malonyl-[acyl-carrier protein] <=> Malonyl-[acp] methyl ester. S-Adenosyl-L-methionine + Malonyl-[acyl-carrier protein] <=> S-Adenosyl-L-homocysteine + Malonyl-[acp] methyl ester (R09543, EC 2.1.1.197). Catalysed by malonyl-CoA O-methyltransferase: NT08PM_1492.
(2) Malonyl-[acp] methyl ester <=> 3-Ketoglutaryl-[acp] methyl ester. Malonyl-[acp] methyl ester + Malonyl-[acyl-carrier protein] <=> 3-Ketoglutaryl-[acp] methyl ester + CO2 + Acyl-carrier protein (R10115, EC 2.3.1.41). Catalysed by 3-oxoacyl-[acyl-carrier-protein] synthase I: NT08PM_0978.
(3) 3-Ketoglutaryl-[acp] methyl ester <=> 3-Hydroxyglutaryl-[acp] methyl ester. 3-Ketoglutaryl-[acp] methyl ester + NADPH + H+ <=> 3-Hydroxyglutaryl-[acp] methyl ester + NADP+ (R10116, EC 1.1.1.100). Catalysed by 3-oxoacyl-[acyl-carrier protein] reductase: NT08PM_1479.
(4) 3-Hydroxyglutaryl-[acp] methyl ester <=> Enoylglutaryl-[acp] methyl ester. 3-Hydroxyglutaryl-[acp] methyl ester <=> Enoylglutaryl-[acp] methyl ester + H2O (R10117, EC 4.2.1.59). Catalysed by 3-hydroxyacyl-[acyl-carrier-protein] dehydratase: NT08PM_1412.
(5) Enoylglutaryl-[acp] methyl ester <=> Glutaryl-[acp] methyl ester. Enoylglutaryl-[acp] methyl ester + NADPH + H+ <=> Glutaryl-[acp] methyl ester + NADP+ (R10118, EC 1.3.1.10). Catalysed by enoyl-[acyl-carrier protein] reductase I: NT08PM_1150.
(6) Glutaryl-[acp] methyl ester <=> 3-Ketopimeloyl-[acp] methyl ester. Glutaryl-[acp] methyl ester + Malonyl-[acyl-carrier protein] <=> 3-Ketopimeloyl-[acp] methyl ester + CO2 + Acyl-carrier protein (R10119, EC 2.3.1.41). Catalysed by 3-oxoacyl-[acyl-carrier-protein] synthase I: NT08PM_0978.
(7) 3-Ketopimeloyl-[acp] methyl ester <=> 3-Hydroxypimeloyl-[acp] methyl ester. 3-Ketopimeloyl-[acp] methyl ester + NADPH + H+ <=> 3-Hydroxypimeloyl-[acp] methyl ester + NADP+ (R10120, EC 1.1.1.100). Catalysed by 3-oxoacyl-[acyl-carrier protein] reductase: NT08PM_1479.
(8) 3-Hydroxypimeloyl-[acp] methyl ester <=> Enoylpimeloyl-[acp] methyl ester. 3-Hydroxypimeloyl-[acp] methyl ester <=> Enoylpimeloyl-[acp] methyl ester + H2O (R10121, EC 4.2.1.59). Catalysed by 3-hydroxyacyl-[acyl-carrier-protein] dehydratase: NT08PM_1412.
(9) Enoylpimeloyl-[acp] methyl ester <=> Pimeloyl-[acyl-carrier protein] methyl ester. Enoylpimeloyl-[acp] methyl ester + NADPH + H+ <=> Pimeloyl-[acyl-carrier protein] methyl ester + NADP+ (R10122, EC 1.3.1.10). Catalysed by enoyl-[acyl-carrier protein] reductase I: NT08PM_1150.
(10) Pimeloyl-[acyl-carrier protein] methyl ester <=> Pimeloyl-[acyl-carrier protein]. Pimeloyl-[acyl-carrier protein] methyl ester + H2O <=> Pimeloyl-[acyl-carrier protein] + Methanol (R09725, EC 3.1.1.85). Catalysed by pimeloyl-[acyl-carrier protein] methyl ester esterase: NT08PM_1493.

Riboflavin biosynthesis, plants and bacteria, GTP => riboflavin/FMN/FAD (module M00125, complete in this genome):
(1) GTP <=> 2,5-Diamino-6-(5-phospho-D-ribosylamino)pyrimidin-4(3H)-one. GTP + 4 H2O <=> Formate + 2,5-Diamino-6-(5-phospho-D-ribosylamino)pyrimidin-4(3H)-one + 2 Orthophosphate (R00425, EC 3.5.4.25). Catalysed by GTP cyclohydrolase II: NT08PM_0597.
(2) 2,5-Diamino-6-(5-phospho-D-ribosylamino)pyrimidin-4(3H)-one <=> 5-Amino-6-(5'-phosphoribosylamino)uracil. 2,5-Diamino-6-(5-phospho-D-ribosylamino)pyrimidin-4(3H)-one + H2O <=> 5-Amino-6-(5'-phosphoribosylamino)uracil + Ammonia (R03459, EC 3.5.4.26). Catalysed by diaminohydroxyphosphoribosylaminopyrimidine deaminase / 5-amino-6-(5-phosphoribosylamino)uracil reductase: NT08PM_0520.
(3) 5-Amino-6-(5'-phosphoribosylamino)uracil <=> 5-Amino-6-(5'-phospho-D-ribitylamino)uracil. 5-Amino-6-(5'-phospho-D-ribitylamino)uracil + NADP+ <=> 5-Amino-6-(5'-phosphoribosylamino)uracil + NADPH + H+ (R03458, EC 1.1.1.193). Catalysed by diaminohydroxyphosphoribosylaminopyrimidine deaminase / 5-amino-6-(5-phosphoribosylamino)uracil reductase: NT08PM_0520.
(4) 5-Amino-6-(5'-phospho-D-ribitylamino)uracil <=> 5-Amino-6-(1-D-ribitylamino)uracil. 5-Amino-6-(5'-phospho-D-ribitylamino)uracil + H2O <=> 5-Amino-6-(1-D-ribitylamino)uracil + Orthophosphate (R07280, EC 3.1.3.104). Catalysed by FMN hydrolase / 5-amino-6-(5-phospho-D-ribitylamino)uracil phosphatase: NT08PM_2037.
(5) New starting compound: D-Ribulose 5-phosphate <=> L-3,4-Dihydroxybutan-2-one 4-phosphate. D-Ribulose 5-phosphate <=> L-3,4-Dihydroxybutan-2-one 4-phosphate + Formate (R07281, EC 4.1.99.12). Catalysed by 3,4-dihydroxy 2-butanone 4-phosphate synthase: NT08PM_1698.
(6) 5-Amino-6-(1-D-ribitylamino)uracil + L-3,4-Dihydroxybutan-2-one 4-phosphate <=> 6,7-Dimethyl-8-(D-ribityl)lumazine. 5-Amino-6-(1-D-ribitylamino)uracil + L-3,4-Dihydroxybutan-2-one 4-phosphate <=> 6,7-Dimethyl-8-(D-ribityl)lumazine + 2 H2O + Orthophosphate (R04457, EC 2.5.1.78). Catalysed by 6,7-dimethyl-8-ribityllumazine synthase: NT08PM_0540.
(7) 6,7-Dimethyl-8-(D-ribityl)lumazine <=> Riboflavin. 2 6,7-Dimethyl-8-(D-ribityl)lumazine <=> Riboflavin + 5-Amino-6-(1-D-ribitylamino)uracil (R00066, EC 2.5.1.9). Catalysed by riboflavin synthase: NT08PM_0648.
(8) Riboflavin <=> FMN. ATP + Riboflavin <=> ADP + FMN (R00549, EC 2.7.1.26). Catalysed by riboflavin kinase / FMN adenylyltransferase: NT08PM_1996.
(9) FMN <=> FAD. ATP + FMN <=> Diphosphate + FAD (R00161, EC 2.7.7.2). Catalysed by riboflavin kinase / FMN adenylyltransferase: NT08PM_1996.

Menaquinone biosynthesis, chorismate (+ polyprenyl-PP) => menaquinol (module M00116, complete in this genome):
(1) Chorismate <=> Isochorismate (R01717, EC 5.4.4.2). Catalysed by menaquinone-specific isochorismate synthase: NT08PM_1340.
(2) Isochorismate <=> 2-Succinyl-5-enolpyruvyl-6-hydroxy-3-cyclohexene-1-carboxylate. Isochorismate + 2-Oxoglutarate <=> 2-Succinyl-5-enolpyruvyl-6-hydroxy-3-cyclohexene-1-carboxylate + CO2 (R08165, EC 2.2.1.9). Catalysed by 2-succinyl-5-enolpyruvyl-6-hydroxy-3-cyclohexene-1-carboxylate synthase: NT08PM_1338.
(3) 2-Succinyl-5-enolpyruvyl-6-hydroxy-3-cyclohexene-1-carboxylate <=> (1R,6R)-6-Hydroxy-2-succinylcyclohexa-2,4-diene-1-carboxylate. 2-Succinyl-5-enolpyruvyl-6-hydroxy-3-cyclohexene-1-carboxylate <=> (1R,6R)-6-Hydroxy-2-succinylcyclohexa-2,4-diene-1-carboxylate + Pyruvate (R08166, EC 4.2.99.20). Catalysed by 2-succinyl-6-hydroxy-2,4-cyclohexadiene-1-carboxylate synthase: NT08PM_1337.
(4) (1R,6R)-6-Hydroxy-2-succinylcyclohexa-2,4-diene-1-carboxylate <=> 2-Succinylbenzoate. 2-Succinylbenzoate + H2O <=> (1R,6R)-6-Hydroxy-2-succinylcyclohexa-2,4-diene-1-carboxylate (R04031, EC 4.2.1.113). Catalysed by o-succinylbenzoate synthase: NT08PM_0126.
(5) 2-Succinylbenzoate <=> 2-Succinylbenzoyl-CoA. ATP + 2-Succinylbenzoate + CoA <=> AMP + Diphosphate + 2-Succinylbenzoyl-CoA (R04030, EC 6.2.1.26). Catalysed by o-succinylbenzoate---CoA ligase: NT08PM_0959.
(6) 2-Succinylbenzoyl-CoA <=> 1,4-Dihydroxy-2-naphthoyl-CoA. 2-Succinylbenzoyl-CoA <=> 1,4-Dihydroxy-2-naphthoyl-CoA + H2O (R07263, EC 4.1.3.36). Catalysed by naphthoate synthase: NT08PM_0124.
(7) 1,4-Dihydroxy-2-naphthoyl-CoA <=> 1,4-Dihydroxy-2-naphthoate. 1,4-Dihydroxy-2-naphthoyl-CoA + H2O <=> 1,4-Dihydroxy-2-naphthoate + CoA (R07262, EC 3.1.2.28). Catalysed by 1,4-dihydroxy-2-naphthoyl-CoA hydrolase: NT08PM_0475.
(8) 1,4-Dihydroxy-2-naphthoate + all-trans-Polyprenyl diphosphate <=> Demethylmenaquinol. all-trans-Polyprenyl diphosphate + 1,4-Dihydroxy-2-naphthoate <=> Demethylmenaquinol + Diphosphate + CO2 (R10757, EC 2.5.1.74). Catalysed by 1,4-dihydroxy-2-naphthoate polyprenyltransferase: NT08PM_2297.
(9) Demethylmenaquinol <=> Menaquinol. Demethylmenaquinol + S-Adenosyl-L-methionine <=> Menaquinol + S-Adenosyl-L-homocysteine (R09736, EC 2.1.1.163). Catalysed by demethylmenaquinone methyltransferase / 2-methoxy-6-polyprenyl-1,4-benzoquinol methylase: NT08PM_2022.

Ubiquinone biosynthesis, prokaryotes, chorismate (+ polyprenyl-PP) => ubiquinol (module M00117, complete in this genome):
(1) Chorismate <=> 4-Hydroxybenzoate. 4-Hydroxybenzoate + Pyruvate <=> Chorismate (R01302, EC 4.1.3.40). Catalysed by chorismate lyase: NT08PM_0334.
(2) 4-Hydroxybenzoate + all-trans-Polyprenyl diphosphate <=> 4-Hydroxy-3-polyprenylbenzoate. all-trans-Polyprenyl diphosphate + 4-Hydroxybenzoate <=> 4-Hydroxy-3-polyprenylbenzoate + Diphosphate (R05000, EC 2.5.1.39). Catalysed by 4-hydroxybenzoate polyprenyltransferase: NT08PM_1639.
(3) 4-Hydroxy-3-polyprenylbenzoate <=> 2-Polyprenylphenol. 2-Polyprenylphenol + CO2 <=> 4-Hydroxy-3-polyprenylbenzoate (R04985, EC 4.1.1.98). Catalysed by 4-hydroxy-3-polyprenylbenzoate decarboxylase: NT08PM_1110; flavin prenyltransferase: NT08PM_0573.
(4) 2-Polyprenylphenol <=> 2-Polyprenyl-6-hydroxyphenol. 2-Polyprenylphenol + NADPH + H+ + Oxygen <=> 2-Polyprenyl-6-hydroxyphenol + NADP+ + H2O (R08768, EC 1.14.13.240). Catalysed by 2-polyprenylphenol 6-hydroxylase: NT08PM_2072.
(5) 2-Polyprenyl-6-hydroxyphenol <=> 2-Polyprenyl-6-methoxyphenol. 2-Polyprenyl-6-hydroxyphenol + S-Adenosyl-L-methionine <=> 2-Polyprenyl-6-methoxyphenol + S-Adenosyl-L-homocysteine (R08769, EC 2.1.1.222). Catalysed by 2-polyprenyl-6-hydroxyphenyl methylase / 3-demethylubiquinone-9 3-methyltransferase: NT08PM_0420.
(6) 2-Polyprenyl-6-methoxyphenol <=> 2-Methoxy-6-all-trans-polyprenyl-1,4-benzoquinol. 2-Polyprenyl-6-methoxyphenol + Oxygen <=> 2-Methoxy-6-all-trans-polyprenyl-1,4-benzoquinol + H2O (R12658, EC 1.14.13.-). Catalysed by 2-octaprenyl-6-methoxyphenol hydroxylase: NT08PM_2071.
(7) 2-Methoxy-6-all-trans-polyprenyl-1,4-benzoquinol <=> 5-Methoxy-2-methyl-3-(all-trans-polyprenyl)benzene-1,4-diol. S-Adenosyl-L-methionine + 2-Methoxy-6-all-trans-polyprenyl-1,4-benzoquinol <=> S-Adenosyl-L-homocysteine + 5-Methoxy-2-methyl-3-(all-trans-polyprenyl)benzene-1,4-diol (R09737, EC 2.1.1.201). Catalysed by demethylmenaquinone methyltransferase / 2-methoxy-6-polyprenyl-1,4-benzoquinol methylase: NT08PM_2022.
(8) 5-Methoxy-2-methyl-3-(all-trans-polyprenyl)benzene-1,4-diol <=> 3-Demethylubiquinol. 5-Methoxy-2-methyl-3-(all-trans-polyprenyl)benzene-1,4-diol + Reduced acceptor + Oxygen <=> 3-Demethylubiquinol + Acceptor + H2O (R12067, EC 1.14.99.60). Catalysed by 3-demethoxyubiquinol 3-hydroxylase: NT08PM_0225.
(9) 3-Demethylubiquinol <=> Ubiquinol. S-Adenosyl-L-methionine + 3-Demethylubiquinol <=> S-Adenosyl-L-homocysteine + Ubiquinol (R12657, EC 2.1.1.64). Catalysed by 2-polyprenyl-6-hydroxyphenyl methylase / 3-demethylubiquinone-9 3-methyltransferase: NT08PM_0420.

Methionine biosynthesis, aspartate => homoserine => methionine (module M00017, complete in this genome):
(1) L-Aspartate <=> 4-Phospho-L-aspartate. Reaction R00480 (NT08PM_0313, NT08PM_1223), as in step 1 of module M00016.
(2) 4-Phospho-L-aspartate <=> L-Aspartate 4-semialdehyde. Reaction R02291 (NT08PM_1969), as in step 2 of module M00016.
(3) L-Aspartate 4-semialdehyde <=> L-Homoserine. L-Homoserine + NAD+ <=> L-Aspartate 4-semialdehyde + NADH + H+ (R01773, EC 1.1.1.3). Catalysed by bifunctional aspartokinase / homoserine dehydrogenase 1: NT08PM_1223. Alternatively: L-Homoserine + NADP+ <=> L-Aspartate 4-semialdehyde + NADPH + H+ (R01775, EC 1.1.1.3). Catalysed by bifunctional aspartokinase / homoserine dehydrogenase 1: NT08PM_1223.
(4) L-Homoserine <=> O-Succinyl-L-homoserine. Succinyl-CoA + L-Homoserine <=> CoA + O-Succinyl-L-homoserine (R01777, EC 2.3.1.46). Catalysed by homoserine O-acetyltransferase/O-succinyltransferase: NT08PM_0393.
(5) O-Succinyl-L-homoserine <=> L-Cystathionine. O-Succinyl-L-homoserine + L-Cysteine <=> L-Cystathionine + Succinate (R03260, EC 2.5.1.48). Catalysed by cystathionine gamma-synthase: NT08PM_0235.
(6) From the product of step 3: L-Homoserine <=> O-Phospho-L-homoserine. ATP + L-Homoserine <=> ADP + O-Phospho-L-homoserine (R01771, EC 2.7.1.39). Catalysed by homoserine kinase: NT08PM_1222.
(7) O-Phospho-L-homoserine <=> L-Cystathionine. Reaction R13363. No gene is listed for this step.
(8) L-Cystathionine <=> L-Homocysteine. L-Cystathionine + H2O <=> L-Homocysteine + Ammonia + Pyruvate (R01286, EC 4.4.1.13). Catalysed by cysteine-S-conjugate beta-lyase: NT08PM_0469; cysteine-S-conjugate beta-lyase: NT08PM_1676.
(9) L-Homocysteine <=> L-Methionine. 5-Methyltetrahydropteroyltri-L-glutamate + L-Homocysteine <=> Tetrahydropteroyltri-L-glutamate + L-Methionine (R04405, EC 2.1.1.14). Catalysed by 5-methyltetrahydropteroyltriglutamate--homocysteine methyltransferase: NT08PM_0894.

Deoxyribonucleotide biosynthesis, ADP/GDP/CDP/UDP => dATP/dGTP/dCTP/dUTP (module M00053, complete in this genome):
(1) ADP <=> dADP. dADP + Thioredoxin disulfide + H2O <=> Thioredoxin + ADP (R02017, EC 1.17.4.1). Catalysed by ribonucleoside-diphosphate reductase alpha chain: NT08PM_0554; ribonucleoside-diphosphate reductase beta chain: NT08PM_0552.
(2) dADP <=> dATP. ATP + dADP <=> ADP + dATP (R01137, EC 2.7.4.6). Catalysed by nucleoside-diphosphate kinase: NT08PM_0198.
(3) New starting compound: GDP <=> dGDP. dGDP + Thioredoxin disulfide + H2O <=> GDP + Thioredoxin (R02019, EC 1.17.4.1). Catalysed by ribonucleoside-diphosphate reductase alpha chain: NT08PM_0554; ribonucleoside-diphosphate reductase beta chain: NT08PM_0552.
(4) dGDP <=> dGTP. ATP + dGDP <=> ADP + dGTP (R01857, EC 2.7.4.6). Catalysed by nucleoside-diphosphate kinase: NT08PM_0198.
(5) New starting compound: CDP <=> dCDP. dCDP + Thioredoxin disulfide + H2O <=> Thioredoxin + CDP (R02024, EC 1.17.4.1). Catalysed by ribonucleoside-diphosphate reductase alpha chain: NT08PM_0554; ribonucleoside-diphosphate reductase beta chain: NT08PM_0552.
(6) dCDP <=> dCTP. ATP + dCDP <=> ADP + dCTP (R02326, EC 2.7.4.6). Catalysed by nucleoside-diphosphate kinase: NT08PM_0198.
(7) New starting compound: UDP <=> dUDP. dUDP + Thioredoxin disulfide + H2O <=> Thioredoxin + UDP (R02018, EC 1.17.4.1). Catalysed by ribonucleoside-diphosphate reductase alpha chain: NT08PM_0554; ribonucleoside-diphosphate reductase beta chain: NT08PM_0552.
(8) dUDP <=> dUTP. ATP + dUDP <=> ADP + dUTP (R02331, EC 2.7.4.6). Catalysed by nucleoside-diphosphate kinase: NT08PM_0198.

Gluconeogenesis, oxaloacetate => fructose-6P (module M00003, complete in this genome):
(1) Oxaloacetate <=> Phosphoenolpyruvate. ATP + Oxaloacetate <=> ADP + Phosphoenolpyruvate + CO2 (R00341, EC 4.1.1.49). Catalysed by phosphoenolpyruvate carboxykinase (ATP): NT08PM_1869.
(2) Phosphoenolpyruvate <=> 2-Phospho-D-glycerate. 2-Phospho-D-glycerate <=> Phosphoenolpyruvate + H2O (R00658, EC 4.2.1.11). Catalysed by enolase 1/2/3: NT08PM_1524.
(3) 2-Phospho-D-glycerate <=> 3-Phospho-D-glycerate (R01518, EC 5.4.2.11). Catalysed by 2,3-bisphosphoglycerate-dependent phosphoglycerate mutase: NT08PM_1832.
(4) 3-Phospho-D-glycerate <=> 3-Phospho-D-glyceroyl phosphate. ATP + 3-Phospho-D-glycerate <=> ADP + 3-Phospho-D-glyceroyl phosphate (R01512, EC 2.7.2.3). Catalysed by phosphoglycerate kinase: NT08PM_1534.
(5) 3-Phospho-D-glyceroyl phosphate <=> D-Glyceraldehyde 3-phosphate. D-Glyceraldehyde 3-phosphate + Orthophosphate + NAD+ <=> 3-Phospho-D-glyceroyl phosphate + NADH + H+ (R01061, EC 1.2.1.12). Catalysed by glyceraldehyde 3-phosphate dehydrogenase (phosphorylating): NT08PM_0328.
(6) D-Glyceraldehyde 3-phosphate <=> Glycerone phosphate (R01015, EC 5.3.1.1). Catalysed by triosephosphate isomerase (TIM): NT08PM_1973, NT08PM_2149.
(7) Glycerone phosphate + D-Glyceraldehyde 3-phosphate <=> D-Fructose 1,6-bisphosphate. D-Fructose 1,6-bisphosphate <=> Glycerone phosphate + D-Glyceraldehyde 3-phosphate (R01068, EC 4.1.2.13). Catalysed by fructose-bisphosphate aldolase, class II: NT08PM_1533, NT08PM_1684.
(8) D-Fructose 1,6-bisphosphate <=> D-Fructose 6-phosphate. D-Fructose 1,6-bisphosphate + H2O <=> D-Fructose 6-phosphate + Orthophosphate (R00762, EC 3.1.3.11). Catalysed by fructose-1,6-bisphosphatase II: NT08PM_1801; fructose-1,6-bisphosphatase I: NT08PM_0320.

PreQ1 biosynthesis, GTP => 7-Aminomethyl-7-deazaguanine (module M00988, complete in this genome):
(1) GTP <=> Formamidopyrimidine nucleoside triphosphate. Reaction R00428 (NT08PM_0576), as in step 1 of module M00126.
(2) Formamidopyrimidine nucleoside triphosphate <=> 2,5-Diaminopyrimidine nucleoside triphosphate. Reaction R05046 (NT08PM_0576), as in step 2 of module M00126.
(3) 2,5-Diaminopyrimidine nucleoside triphosphate <=> 2,5-Diamino-6-(5'-triphosphoryl-3',4'-trihydroxy-2'-oxopentyl)-amino-4-oxopyrimidine. Reaction R05048 (NT08PM_0576), as in step 3 of module M00126.
(4) 2,5-Diamino-6-(5'-triphosphoryl-3',4'-trihydroxy-2'-oxopentyl)-amino-4-oxopyrimidine <=> 7,8-Dihydroneopterin 3'-triphosphate. Reaction R04639 (NT08PM_0576), as in step 4 of module M00126.
(5) 7,8-Dihydroneopterin 3'-triphosphate <=> 6-Carboxy-5,6,7,8-tetrahydropterin. 7,8-Dihydroneopterin 3'-triphosphate + H2O <=> 6-Carboxy-5,6,7,8-tetrahydropterin + Acetaldehyde + Triphosphate (R09959, EC 4.1.2.50). Catalysed by 6-pyruvoyltetrahydropterin/6-carboxytetrahydropterin synthase: NT08PM_1147.
(6) 6-Carboxy-5,6,7,8-tetrahydropterin <=> 7-Carboxy-7-carbaguanine. 6-Carboxy-5,6,7,8-tetrahydropterin <=> 7-Carboxy-7-carbaguanine + Ammonia (R10002, EC 4.3.99.3). Catalysed by 7-carboxy-7-deazaguanine synthase: NT08PM_1148.
(7) 7-Carboxy-7-carbaguanine <=> 7-Cyano-7-carbaguanine. 2 ATP + Ammonia + 7-Carboxy-7-carbaguanine <=> 2 AMP + 2 Diphosphate + 7-Cyano-7-carbaguanine (R09978, EC 6.3.4.20). Catalysed by 7-cyano-7-deazaguanine synthase: NT08PM_1146.
(8) 7-Cyano-7-carbaguanine <=> 7-Aminomethyl-7-carbaguanine. 7-Aminomethyl-7-carbaguanine + 2 NADP+ <=> 7-Cyano-7-carbaguanine + 2 NADPH + 2 H+ (R07605, EC 1.7.1.13). Catalysed by 7-cyano-7-deazaguanine reductase: NT08PM_0830.

Shikimate pathway, phosphoenolpyruvate + erythrose-4P => chorismate (module M00022, complete in this genome):
(1) Phosphoenolpyruvate + D-Erythrose 4-phosphate <=> 2-Dehydro-3-deoxy-D-arabino-heptonate 7-phosphate. Phosphoenolpyruvate + D-Erythrose 4-phosphate + H2O <=> 2-Dehydro-3-deoxy-D-arabino-heptonate 7-phosphate + Orthophosphate (R01826, EC 2.5.1.54). Catalysed by 3-deoxy-7-phosphoheptulonate synthase: NT08PM_0610, NT08PM_0737.
(2) 2-Dehydro-3-deoxy-D-arabino-heptonate 7-phosphate <=> 3-Dehydroquinate. 2-Dehydro-3-deoxy-D-arabino-heptonate 7-phosphate <=> 3-Dehydroquinate + Orthophosphate (R03083, EC 4.2.3.4). Catalysed by 3-dehydroquinate synthase: NT08PM_2244.
(3) 3-Dehydroquinate <=> 3-Dehydroshikimate. 3-Dehydroquinate <=> 3-Dehydroshikimate + H2O (R03084, EC 4.2.1.10). Catalysed by 3-dehydroquinate dehydratase II: NT08PM_0127.
(4) 3-Dehydroshikimate <=> Shikimate. Shikimate + NADP+ <=> 3-Dehydroshikimate + NADPH + H+ (R02413, EC 1.1.1.25). Catalysed by shikimate dehydrogenase: NT08PM_2194.
(5) Shikimate <=> Shikimate 3-phosphate. ATP + Shikimate <=> ADP + Shikimate 3-phosphate (R02412, EC 2.7.1.71). Catalysed by shikimate kinase: NT08PM_2243.
(6) Shikimate 3-phosphate <=> 5-O-(1-Carboxyvinyl)-3-phosphoshikimate. Phosphoenolpyruvate + Shikimate 3-phosphate <=> Orthophosphate + 5-O-(1-Carboxyvinyl)-3-phosphoshikimate (R03460, EC 2.5.1.19). Catalysed by 3-phosphoshikimate 1-carboxyvinyltransferase: NT08PM_0421.
(7) 5-O-(1-Carboxyvinyl)-3-phosphoshikimate <=> Chorismate. 5-O-(1-Carboxyvinyl)-3-phosphoshikimate <=> Chorismate + Orthophosphate (R01714, EC 4.2.3.5). Catalysed by chorismate synthase: NT08PM_0957.

UDP-MurNAc biosynthesis, Fru-6P => UDP-MurNAc (module M00995, complete in this genome):
(1) D-Fructose 6-phosphate <=> D-Glucosamine 6-phosphate. L-Glutamine + D-Fructose 6-phosphate <=> L-Glutamate + D-Glucosamine 6-phosphate (R00768, EC 2.6.1.16). Catalysed by glutamine---fructose-6-phosphate transaminase (isomerizing): NT08PM_2085.
(2) D-Glucosamine 6-phosphate <=> alpha-D-Glucosamine 1-phosphate. alpha-D-Glucosamine 1-phosphate <=> D-Glucosamine 6-phosphate (R02060, EC 5.4.2.10). Catalysed by phosphoglucosamine mutase: NT08PM_0875.
(3) alpha-D-Glucosamine 1-phosphate <=> N-Acetyl-alpha-D-glucosamine 1-phosphate. Acetyl-CoA + alpha-D-Glucosamine 1-phosphate <=> CoA + N-Acetyl-alpha-D-glucosamine 1-phosphate (R05332, EC 2.3.1.157). Catalysed by bifunctional UDP-N-acetylglucosamine pyrophosphorylase / glucosamine-1-phosphate N-acetyltransferase: NT08PM_1589.
(4) N-Acetyl-alpha-D-glucosamine 1-phosphate <=> UDP-N-acetyl-alpha-D-glucosamine. UTP + N-Acetyl-alpha-D-glucosamine 1-phosphate <=> Diphosphate + UDP-N-acetyl-alpha-D-glucosamine (R00416, EC 2.7.7.23). Catalysed by bifunctional UDP-N-acetylglucosamine pyrophosphorylase / glucosamine-1-phosphate N-acetyltransferase: NT08PM_1589.
(5) UDP-N-acetyl-alpha-D-glucosamine <=> UDP-N-acetyl-3-(1-carboxyvinyl)-D-glucosamine. Phosphoenolpyruvate + UDP-N-acetyl-alpha-D-glucosamine <=> UDP-N-acetyl-3-(1-carboxyvinyl)-D-glucosamine + Orthophosphate (R00660, EC 2.5.1.7). Catalysed by UDP-N-acetylglucosamine 1-carboxyvinyltransferase: NT08PM_1152.
(6) UDP-N-acetyl-3-(1-carboxyvinyl)-D-glucosamine <=> UDP-N-acetylmuramate. UDP-N-acetylmuramate + NAD+ <=> UDP-N-acetyl-3-(1-carboxyvinyl)-D-glucosamine + NADH + H+ (R03191, EC 1.3.1.98). Catalysed by UDP-N-acetylmuramate dehydrogenase: NT08PM_1925. Alternatively: UDP-N-acetylmuramate + NADP+ <=> UDP-N-acetyl-3-(1-carboxyvinyl)-D-glucosamine + NADPH + H+ (R03192, EC 1.3.1.98). Catalysed by UDP-N-acetylmuramate dehydrogenase: NT08PM_1925.

Tryptophan biosynthesis, chorismate => tryptophan (module M00023, complete in this genome):
(1) Chorismate <=> Anthranilate. Chorismate + Ammonia <=> Anthranilate + Pyruvate + H2O (R00985, EC 4.1.3.27). Catalysed by anthranilate synthase component I: NT08PM_0715; anthranilate synthase component II: NT08PM_0717. Alternatively: Chorismate + L-Glutamine <=> Anthranilate + Pyruvate + L-Glutamate (R00986, EC 4.1.3.27). Catalysed by anthranilate synthase component I: NT08PM_0715; anthranilate synthase component II: NT08PM_0717.
(2) Anthranilate <=> N-(5-Phospho-D-ribosyl)anthranilate. N-(5-Phospho-D-ribosyl)anthranilate + Diphosphate <=> Anthranilate + 5-Phospho-alpha-D-ribose 1-diphosphate (R01073, EC 2.4.2.18). Catalysed by anthranilate phosphoribosyltransferase: NT08PM_0719.
(3) N-(5-Phospho-D-ribosyl)anthranilate <=> 1-(2-Carboxyphenylamino)-1-deoxy-D-ribulose 5-phosphate (R03509, EC 5.3.1.24). Catalysed by indole-3-glycerol phosphate synthase / phosphoribosylanthranilate isomerase: NT08PM_0720.
(4) 1-(2-Carboxyphenylamino)-1-deoxy-D-ribulose 5-phosphate <=> Indoleglycerol phosphate. 1-(2-Carboxyphenylamino)-1-deoxy-D-ribulose 5-phosphate <=> Indoleglycerol phosphate + CO2 + H2O (R03508, EC 4.1.1.48). Catalysed by indole-3-glycerol phosphate synthase / phosphoribosylanthranilate isomerase: NT08PM_0720.
(5) Indoleglycerol phosphate <=> L-Tryptophan. L-Serine + Indoleglycerol phosphate <=> L-Tryptophan + D-Glyceraldehyde 3-phosphate + H2O (R02722, EC 4.2.1.20). Catalysed by tryptophan synthase alpha chain: NT08PM_0723; tryptophan synthase beta chain: NT08PM_0722.

Pyrimidine deoxyribonucleotide biosynthesis, UDP => dTTP (module M00938, complete in this genome):
(1) UDP <=> dUDP. Reaction R02018 (NT08PM_0554, NT08PM_0552), as in step 7 of module M00053.
(2) dUDP <=> dUTP. Reaction R02331 (NT08PM_0198), as in step 8 of module M00053.
(3) dUTP <=> dUMP. dUTP + H2O <=> dUMP + Diphosphate (R02100, EC 3.6.1.23). Catalysed by dUTP diphosphatase: NT08PM_0008.
(4) dUMP <=> dTMP. dUMP + 5,10-Methylenetetrahydrofolate <=> Dihydrofolate + dTMP (R02101, EC 2.1.1.45). Catalysed by thymidylate synthase: NT08PM_1261.
(5) dTMP <=> dTDP. ATP + dTMP <=> ADP + dTDP (R02094, EC 2.7.4.9). Catalysed by dTMP kinase: NT08PM_2008.
(6) dTDP <=> dTTP. ATP + dTDP <=> ADP + dTTP (R02093, EC 2.7.4.6). Catalysed by nucleoside-diphosphate kinase: NT08PM_0198.

Ornithine biosynthesis, glutamate => ornithine (module M00028, complete in this genome):
(1) L-Glutamate <=> N-Acetyl-L-glutamate. Acetyl-CoA + L-Glutamate <=> CoA + N-Acetyl-L-glutamate (R00259, EC 2.3.1.1). Catalysed by amino-acid N-acetyltransferase: NT08PM_0432.
(2) N-Acetyl-L-glutamate <=> N-Acetyl-L-glutamate 5-phosphate. ATP + N-Acetyl-L-glutamate <=> ADP + N-Acetyl-L-glutamate 5-phosphate (R02649, EC 2.7.2.8). Catalysed by acetylglutamate kinase: NT08PM_0038.
(3) N-Acetyl-L-glutamate 5-phosphate <=> N-Acetyl-L-glutamate 5-semialdehyde. N-Acetyl-L-glutamate 5-semialdehyde + Orthophosphate + NADP+ <=> N-Acetyl-L-glutamate 5-phosphate + NADPH + H+ (R03443, EC 1.2.1.38). Catalysed by N-acetyl-gamma-glutamyl-phosphate reductase: NT08PM_0039.
(4) N-Acetyl-L-glutamate 5-semialdehyde <=> N-Acetylornithine. N-Acetylornithine + 2-Oxoglutarate <=> N-Acetyl-L-glutamate 5-semialdehyde + L-Glutamate (R02283, EC 2.6.1.11). Catalysed by acetylornithine/N-succinyldiaminopimelate aminotransferase: NT08PM_0972.
(5) N-Acetylornithine <=> L-Ornithine. N-Acetylornithine + H2O <=> Acetate + L-Ornithine (R00669, EC 3.5.1.16). Catalysed by acetylornithine deacetylase: NT08PM_0040.

Guanine ribonucleotide biosynthesis, IMP => GDP,GTP (module M00050, complete in this genome):
(1) IMP <=> Xanthosine 5'-phosphate. IMP + NAD+ + H2O <=> Xanthosine 5'-phosphate + NADH + H+ (R01130, EC 1.1.1.205). Catalysed by IMP dehydrogenase: NT08PM_1031.
(2) Xanthosine 5'-phosphate <=> GMP. ATP + Xanthosine 5'-phosphate + Ammonia <=> AMP + Diphosphate + GMP (R01230, EC 6.3.5.2). Catalysed by GMP synthase (glutamine-hydrolysing): NT08PM_1033. Alternatively: ATP + Xanthosine 5'-phosphate + L-Glutamine + H2O <=> AMP + Diphosphate + GMP + L-Glutamate (R01231, EC 6.3.5.2). Catalysed by GMP synthase (glutamine-hydrolysing): NT08PM_1033.
(3) GMP <=> GDP. ATP + GMP <=> ADP + GDP (R00332, EC 2.7.4.8). Catalysed by guanylate kinase: NT08PM_0330.
(4) GDP <=> GTP. ATP + GDP <=> ADP + GTP (R00330, EC 2.7.4.6). Catalysed by nucleoside-diphosphate kinase: NT08PM_0198.

Pyrimidine ribonucleotide biosynthesis, UMP => UDP/UTP,CDP/CTP (module M00052, complete in this genome):
(1) UMP <=> UDP. ATP + UMP <=> ADP + UDP (R00158, EC 2.7.4.22). Catalysed by uridylate kinase: NT08PM_1423.
(2) UDP <=> UTP. ATP + UDP <=> ADP + UTP (R00156, EC 2.7.4.6). Catalysed by nucleoside-diphosphate kinase: NT08PM_0198.
(3) UTP <=> CTP. ATP + UTP + Ammonia <=> ADP + Orthophosphate + CTP (R00571, EC 6.3.4.2). Catalysed by CTP synthase: NT08PM_1523. Alternatively: ATP + UTP + L-Glutamine + H2O <=> ADP + Orthophosphate + CTP + L-Glutamate (R00573, EC 6.3.4.2). Catalysed by CTP synthase: NT08PM_1523.
(4) CTP <=> CDP. ATP + CDP <=> ADP + CTP (R00570, EC 2.7.4.6). Catalysed by nucleoside-diphosphate kinase: NT08PM_0198.

ADP-LDmanHep biosynthesis, sedoheptulose-7P => ADP-LDmanHep (module M00064, complete in this genome):
(1) Sedoheptulose 7-phosphate <=> D-glycero-beta-D-manno-Heptose 7-phosphate (R05645, EC 5.3.1.28). Catalysed by D-sedoheptulose 7-phosphate isomerase: NT08PM_1214.
(2) D-glycero-beta-D-manno-Heptose 7-phosphate <=> D-glycero-beta-D-manno-Heptose 1,7-bisphosphate. ATP + D-glycero-beta-D-manno-Heptose 7-phosphate <=> ADP + D-glycero-beta-D-manno-Heptose 1,7-bisphosphate (R05646, EC 2.7.1.167). Catalysed by D-beta-D-heptose 7-phosphate kinase / D-beta-D-heptose 1-phosphate adenosyltransferase: NT08PM_0374.
(3) D-glycero-beta-D-manno-Heptose 1,7-bisphosphate <=> D-glycero-beta-D-manno-Heptose 1-phosphate. D-glycero-beta-D-manno-Heptose 1,7-bisphosphate + H2O <=> D-glycero-beta-D-manno-Heptose 1-phosphate + Orthophosphate (R05647, EC 3.1.3.82). Catalysed by D-glycero-D-manno-heptose 1,7-bisphosphate phosphatase: NT08PM_2080.
(4) D-glycero-beta-D-manno-Heptose 1-phosphate <=> ADP-D-glycero-beta-D-manno-heptose. ATP + D-glycero-beta-D-manno-Heptose 1-phosphate <=> Diphosphate + ADP-D-glycero-beta-D-manno-heptose (R05644, EC 2.7.7.70). Catalysed by D-beta-D-heptose 7-phosphate kinase / D-beta-D-heptose 1-phosphate adenosyltransferase: NT08PM_0374.
